# Cardiolipin Biosynthesis CL(18:2(9Z,12Z)/18:0/14:0/16:1(9Z)) (PW300604)

Organism: Mus musculus
Category: Metabolic
Propagated by homology from PW218896

## Description
Cardiolipin (CL) is an important component of the inner mitochondrial membrane where it constitutes about 20% of the total lipid composition. It is essential for the optimal function of numerous enzymes that are involved in mitochondrial energy metabolism (Wikipedia). Cardiolipin biosynthesis occurs mainly in the mitochondria, but there also exists an alternative synthesis route for CDP-diacylglycerol that takes place in the endoplasmic reticulum. This second route may supplement this pathway. All membrane-localized enzymes are coloured dark green in the image. First, dihydroxyacetone phosphate (or glycerone phosphate) from glycolysis is used by the cytosolic enzyme glycerol-3-phosphate dehydrogenase [NAD(+)] to synthesize sn-glycerol 3-phosphate. Second, the mitochondrial outer membrane enzyme glycerol-3-phosphate acyltransferase esterifies an acyl-group to the sn-1 position of sn-glycerol 3-phosphate to form 1-acyl-sn-glycerol 3-phosphate (lysophosphatidic acid or LPA). Third, the enzyme 1-acyl-sn-glycerol-3-phosphate acyltransferase converts LPA into phosphatidic acid (PA or 1,2-diacyl-sn-glycerol 3-phosphate) by esterifying an acyl-group to the sn-2 position of the glycerol backbone. PA is then transferred to the inner mitochondrial membrane to continue cardiolipin synthesis. Fourth, magnesium-dependent phosphatidate cytidylyltransferase catalyzes the conversion of PA into CDP-diacylglycerol. Fifth, CDP-diacylglycerol--glycerol-3-phosphate 3-phosphatidyltransferase synthesizes phosphatidylglycerophosphate (PGP). Sixth, phosphatidylglycerophosphatase and protein-tyrosine phosphatase dephosphorylates PGP to form phosphatidylglycerol (PG). Last, cardiolipin synthase catalyzes the synthesis of cardiolipin by transferring a phosphatidyl group from a second CDP-diacylglycerol to PG. It requires a divalent metal cation cofactor.

## Reactions among these elements
1. Dihydroxyacetone phosphate + NADH => Glycerol 3-phosphate + NAD; catalysed by Glycerol-3-phosphate dehydrogenase [NAD(+)], cytoplasmic (Gpd1)
2. Linoleoyl-CoA + Glycerol 3-phosphate => Coenzyme A + LysoPA(18:2(9Z,12Z)/0:0); catalysed by Glycerol-3-phosphate acyltransferase (Gpam), glycerol-3-phosphate acyltransferase
3. LysoPA(18:2(9Z,12Z)/0:0) + Stearoyl-CoA => PA(18:2(9Z,12Z)/18:0) + Coenzyme A; catalysed by 1-Acyl-sn-glycerol-3-phosphate acyltransferase epsilon (Agpat5)
4. Cytidine triphosphate + PA(18:2(9Z,12Z)/18:0) => Pyrophosphate + CDP-DG(18:2(9Z,12Z)/18:0); catalysed by Phosphatidate cytidylyltransferase 2 (Cds2)
5. CDP-DG(18:2(9Z,12Z)/18:0) + Glycerol 3-phosphate => PGP(18:2(9Z,12Z)/18:0) + Cytidine monophosphate; catalysed by CDP-diacylglycerol--glycerol-3-phosphate 3-phosphatidyltransferase, mitochondrial (Pgs1)

## Proteins
Glycerol-3-phosphate dehydrogenase [NAD(+)], cytoplasmic (Gpd1, P13707); Glycerol-3-phosphate dehydrogenase [NAD(+)], cytoplasmic (Gpd1, Q5DTS5); 1-Acyl-sn-glycerol-3-phosphate acyltransferase epsilon (Agpat5, Q9D1E8); 1-acyl-sn-glycerol-3-phosphate acyltransferase epsilon (Agpat5, Q8CGN6); Phosphatidate cytidylyltransferase 2 (Cds2, Q99L43); Phosphatidate cytidylyltransferase 2 (Cds2, Q6NSU1); CDP-diacylglycerol--glycerol-3-phosphate 3-phosphatidyltransferase, mitochondrial (Pgs1, Q8BHF7); CDP-diacylglycerol--glycerol-3-phosphate 3-phosphatidyltransferase, mitochondrial (Pgs1, Q8R4R7); Phosphatidylglycerophosphatase and protein-tyrosine phosphatase 1 (Ptpmt1, Q66GT5); Phosphatidylglycerophosphatase and protein-tyrosine phosphatase 1 (Ptpmt1, Q9D622); Glycerol-3-phosphate acyltransferase; Cardiolipin synthase

## Genes in the diagram
Gpam, Crls1

## Metabolites
CDP-DG(14:0/16:1(9Z)); CDP-DG(18:2(9Z,12Z)/18:0); Coenzyme A; Cytidine monophosphate; Cytidine triphosphate; Dihydroxyacetone phosphate; Glycerol 3-phosphate; Hydrogen Ion; Linoleoyl-CoA; LysoPA(18:2(9Z,12Z)/0:0); NAD; NADH; PA(18:2(9Z,12Z)/18:0); PG(16:0/16:0); PGP(18:2(9Z,12Z)/18:0); Phosphate; Pyrophosphate; Stearoyl-CoA; Water